One subsystem of GCA_002959915.1 (dienerlab/2026_strain_course), a genome-scale metabolic model of an organism or community that the file does not name: 3 reactions and 2 genes.

- H+ + Pyruvate + Glyceraldehyde3-phosphate => CO2 + 1-deoxy-D-xylulose5-phosphate in the cytosol. 1-Deoxy-D-xylulose-5-phosphate pyruvate-lyase (carboxylating) (EC 2.2.1.7), encoded by PPDE01000003_1_97. KEGG R05636; MetaNetX MNXR97831.
- L-Cysteine + a [ThiI sulfur-carrier protein]-L-cysteine => L-Alanine + a ThiI persulfide in the cytosol. RXN-9787 (EC 2.8.1.7), encoded by PPDE01000008_1_424.
- 2 Reducedferredoxin + a ThiI persulfide + Adenylated-ThiS-Proteins => AMP + 2 Oxidizedferredoxin + a [ThiI sulfur-carrier protein]-L-cysteine + C-terminal Gly-NH-CH(2)-C(O)SH residue in the cytosol. RXN-9788 (EC 2.8.1.7), encoded by PPDE01000008_1_424.

Subsystem: thiazole component of thiamine diphosphate biosynthesis I